Cholesterol metabolism in Salmonella enterica subsp enterica serovar Newport str CVM 4176
Subsystem of AGORA2 Salmonella enterica subsp enterica serovar Newport str CVM 4176, a genome-scale metabolic model of Salmonella enterica subsp enterica serovar Newport str CVM 4176, version 2.01. It holds 5 reactions and 6 genes.

reaction | equation | compartment | EC | gene rule | PMID
Dimethylallyltranstransferase | Dimethylallyl diphosphate + Isopentenyl diphosphate -> Geranyl diphosphate + Diphosphate | cytosol | 2.5.1.1 | (WP_001047354.1 or SEEN176_RS43060) and unknown genes and (WP_000348074.1 or SEEN176_RS27840) | -
Geranyltranstransferase | Geranyl diphosphate + Isopentenyl diphosphate -> Farnesyl diphosphate + Diphosphate | cytosol | 2.5.1.10 | ((WP_001047354.1 or SEEN176_RS43060) and (WP_000348074.1 or SEEN176_RS27840) and unknown genes or (WP_000348074.1 or SEEN176_RS27840) | -
Farnesyltranstransferase | Farnesyl diphosphate + Isopentenyl diphosphate -> 2-trans,6-trans,10-trans-geranylgeranyl diphosphate(3-) + Diphosphate | cytosol | 2.5.1.29 | SEEN176_RS43060 or WP_001047354.1 | -
Farnesyltranstransferase (Trans, Trans, Cis-Geranylgeranyl Diphosphate-Generating) | Farnesyl diphosphate + Isopentenyl diphosphate -> Diphosphate + trans,trans,cis-Geranylgeranyl diphosphate | cytosol | 2.5.1.- | SEEN176_RS47280 | -
Squalene epoxidase (nad[c]) | H+ + NADH + O2 + squalene -> (S)-2,3-epoxysqualene + H2O + NAD+ | cytosol | - | WP_000007292.1 | -